Fatty acid biosynthesis in Ligilactobacillus saerimneri DSM 16049
Subsystem of Lactobacillus saerimneri DSM 16049 (Tjmoutinho/Lactobacillus), a genome-scale metabolic model of Ligilactobacillus saerimneri DSM 16049. It holds 18 reactions and 5 genes.
The model file names no subsystems; reactions are grouped by the subsystem or pathway that their identifiers have in BiGG, VMH, KEGG or MetaCyc, so a group may be only a fragment of its pathway.

1. Dodecanoyl-[acyl-carrier protein]:malonyl-CoA C-acyltransferase(decarboxylating, oxoacyl- and enoyl-reducing), EC 1.3.1.9, 2.3.1.86
   NADH + 2 H+ + (2E)-Dodecenoyl-[acp] → NAD + Dodecanoyl-ACP  (cytosol)
   Genes: 1122153_._5_._peg_._550

2. dodecanoyl-[acyl-carrier-protein]:malonyl-[acyl-carrier-protein] C-acyltransferase (decarboxylating), EC 2.3.1.179, 2.3.1.180, 2.3.1.41
   Dodecanoyl-ACP + Malonyl-acyl-carrierprotein- → CO2 + 3-oxotetradecanoyl-acp + ACP  (cytosol)
   Genes: (1122153_._5_._peg_._540 or 1122153_._5_._peg_._848) and 1122153_._5_._peg_._544

3. [Acyl-carrier-protein] acetyltransferase
   CoA + H+ + hexadecanoyl-acp ⇌ Palmitoyl-CoA + ACP  (cytosol)
   Genes: 1122153_._5_._peg_._542

4. Malonyl-CoA:[acyl-carrier-protein] S-malonyltransferase, EC 2.3.1.39, 2.3.1.85, 2.3.1.86
   H+ + Malonyl-CoA + ACP ⇌ CoA + Malonyl-acyl-carrierprotein-  (cytosol)
   Genes: 1122153_._5_._peg_._542

5. butyryl-[acyl-carrier protein]:malonyl-[acyl-carrier-protein] C-acyltransferase (decarboxylating), EC 2.3.1.179, 2.3.1.180, 2.3.1.41
   Butyryl-ACP + Malonyl-acyl-carrierprotein- → CO2 + 3-Oxohexanoyl-[acp] + ACP  (cytosol)
   Genes: (1122153_._5_._peg_._540 or 1122153_._5_._peg_._848) and 1122153_._5_._peg_._544

6. acetyl-CoA:[acyl-carrier-protein] S-acetyltransferase, EC 2.3.1.179, 2.3.1.180, 2.3.1.38
   Acetyl-CoA + ACP ⇌ CoA + Acetyl-ACP  (cytosol)
   Genes: (1122153_._5_._peg_._540 or 1122153_._5_._peg_._848) and 1122153_._5_._peg_._544

7. Acyl-[acyl-carrier-protein]:malonyl-[acyl-carrier-protein] C-acyltransferase (decarboxylating), EC 2.3.1.179, 2.3.1.180, 2.3.1.41
   Malonyl-acyl-carrierprotein- + Acetyl-ACP → CO2 + Acetoacetyl-ACP + ACP  (cytosol)
   Genes: (1122153_._5_._peg_._540 or 1122153_._5_._peg_._848) and 1122153_._5_._peg_._544

8. hexanoyl-[acyl-carrier protein]:malonyl-[acyl-carrier-protein] C-acyltransferase (decarboxylating), EC 2.3.1.179, 2.3.1.180, 2.3.1.41
   H+ + Hexanoyl-ACP + Malonyl-acyl-carrierprotein- → CO2 + 3-oxooctanoyl-acp + ACP  (cytosol)
   Genes: (1122153_._5_._peg_._540 or 1122153_._5_._peg_._848) and 1122153_._5_._peg_._544

9. Decanoyl-[acyl-carrier protein]:malonyl-[acyl-carrier-protein] C-acyltransferase (decarboxylating), EC 2.3.1.179, 2.3.1.180, 2.3.1.41
   Decanoyl-ACP + Malonyl-acyl-carrierprotein- → CO2 + 3-oxododecanoyl-acp + ACP  (cytosol)
   Genes: (1122153_._5_._peg_._540 or 1122153_._5_._peg_._848) and 1122153_._5_._peg_._544

10. Tetradecanoyl-[acyl-carrier protein]:malonyl-[acyl-carrier-protein] C-acyltransferase (decarboxylating), EC 2.3.1.179, 2.3.1.180, 2.3.1.41
   Myristoyl-ACP + Malonyl-acyl-carrierprotein- → CO2 + 3-oxohexadecanoyl-acp + ACP  (cytosol)
   Genes: (1122153_._5_._peg_._540 or 1122153_._5_._peg_._848) and 1122153_._5_._peg_._544

11. Octanoyl-[acyl-carrier protein]:malonyl-[acyl-carrier-protein] C-acyltransferase (decarboxylating), EC 2.3.1.179, 2.3.1.180, 2.3.1.41
   Octanoyl-ACP + Malonyl-acyl-carrierprotein- → CO2 + 3-oxodecanoyl-acp + ACP  (cytosol)
   Genes: (1122153_._5_._peg_._540 or 1122153_._5_._peg_._848) and 1122153_._5_._peg_._544

12. Decanoyl-[acyl-carrier protein]:malonyl-CoA C-acyltransferase(decarboxylating, oxoacyl- and enoyl-reducing), EC 1.3.1.9, 2.3.1.86
   NADH + 2 H+ + (2E)-Decenoyl-[acp] → NAD + Decanoyl-ACP  (cytosol)
   Genes: 1122153_._5_._peg_._550

13. Butyryl-[acyl-carrier protein]:malonyl-CoA C-acyltransferase(decarboxylating, oxoacyl- and enoyl-reducing), EC 1.3.1.9, 2.3.1.86
   NADH + 2 H+ + But-2-enoyl-[acyl-carrier protein] → NAD + Butyryl-ACP  (cytosol)
   Genes: 1122153_._5_._peg_._550

14. rxn07579, EC 1.3.1.-, 1.3.1.9
   NADH + H+ + (2E)-Octadecenoyl-[acp] ⇌ NAD + Stearoyl-[acyl-carrier protein]  (cytosol)
   Genes: 1122153_._5_._peg_._550

15. Octanoyl-[acyl-carrier protein]:malonyl-CoA C-acyltransferase(decarboxylating, oxoacyl- and enoyl-reducing), EC 1.3.1.9, 2.3.1.86
   NADH + H+ + (2E)-Octenoyl-[acp] → NAD + Octanoyl-ACP  (cytosol)
   Genes: 1122153_._5_._peg_._550

16. Hexadecanoyl-[acyl-carrier protein]:malonyl-CoA C-acyltransferase(decarboxylating, oxoacyl- and enoyl-reducing), EC 1.3.1.9, 2.3.1.86
   NADH + H+ + (2E)-Hexadecenoyl-[acp] → NAD + hexadecanoyl-acp  (cytosol)
   Genes: 1122153_._5_._peg_._550

17. Tetradecanoyl-[acyl-carrier protein]:malonyl-CoA C-acyltransferase(decarboxylating, oxoacyl- and enoyl-reducing), EC 1.3.1.9, 2.3.1.86
   NADH + 2 H+ + (2E)-Tetradecenoyl-[acp] → NAD + Myristoyl-ACP  (cytosol)
   Genes: 1122153_._5_._peg_._550

18. Hexanoyl-[acyl-carrier protein]:malonyl-CoA C-acyltransferase(decarboxylating, oxoacyl- and enoyl-reducing), EC 1.3.1.9, 2.3.1.86
   NADH + H+ + (2E)-Hexenoyl-[acp] → NAD + Hexanoyl-ACP  (cytosol)
   Genes: 1122153_._5_._peg_._550